A KEGG organism pathway
Organism: Tenacibaculum singaporense (Prokaryotes > Bacteria > Bacteroidota > Tenacibaculum) (part 1 of 6)
Projected from a reference pathway through KEGG orthologs, so not all of it need apply to this organism.

Reaction sequence 1
Step 1: Acetyl-[acyl-carrier protein] + Malonyl-[acyl-carrier protein] <=> Acetoacetyl-[acp]. Acetyl-[acyl-carrier protein] + Malonyl-[acyl-carrier protein] <=> Acetoacetyl-[acp] + CO2 + Acyl-carrier protein (R04355, EC 2.3.1.179). Catalysed by 3-oxoacyl-[acyl-carrier-protein] synthase II: fabF (D6T69_03810).
Step 2: Acetoacetyl-[acp] <=> (3R)-3-Hydroxybutanoyl-[acyl-carrier protein]. (3R)-3-Hydroxybutanoyl-[acyl-carrier protein] + NADP+ <=> Acetoacetyl-[acp] + NADPH + H+ (R04533, EC 1.1.1.100). Catalysed by 3-oxoacyl-[acyl-carrier protein] reductase: fabG (D6T69_09580), D6T69_12440.
Step 3: (3R)-3-Hydroxybutanoyl-[acyl-carrier protein] <=> But-2-enoyl-[acyl-carrier protein]. (3R)-3-Hydroxybutanoyl-[acyl-carrier protein] <=> But-2-enoyl-[acyl-carrier protein] + H2O (R04428, EC 4.2.1.59). Catalysed by UDP-3-O-[3-hydroxymyristoyl] N-acetylglucosamine deacetylase / 3-hydroxyacyl-[acyl-carrier-protein] dehydratase: D6T69_09550.
Step 4: But-2-enoyl-[acyl-carrier protein] <=> Butyryl-[acp]. Butyryl-[acp] + NAD+ <=> But-2-enoyl-[acyl-carrier protein] + NADH + H+ (R04429, EC 1.3.1.9). Catalysed by enoyl-[acyl-carrier protein] reductase I: D6T69_11960; enoyl-[acyl-carrier protein] reductase II: D6T69_11250. Alternatively: Butyryl-[acp] + NADP+ <=> But-2-enoyl-[acyl-carrier protein] + NADPH + H+ (R04430, EC 1.3.1.10). Catalysed by enoyl-[acyl-carrier protein] reductase I: D6T69_11960.
Step 5: Butyryl-[acp] + Malonyl-[acyl-carrier protein] <=> 3-Oxohexanoyl-[acp]. Butyryl-[acp] + Malonyl-[acyl-carrier protein] <=> 3-Oxohexanoyl-[acp] + CO2 + Acyl-carrier protein (R04952, EC 2.3.1.179). Catalysed by 3-oxoacyl-[acyl-carrier-protein] synthase II: fabF.
Step 6: 3-Oxohexanoyl-[acp] <=> (3R)-3-Hydroxyhexanoyl-[acyl-carrier protein]. (3R)-3-Hydroxyhexanoyl-[acyl-carrier protein] + NADP+ <=> 3-Oxohexanoyl-[acp] + NADPH + H+ (R04953, EC 1.1.1.100). Catalysed by 3-oxoacyl-[acyl-carrier protein] reductase: fabG, D6T69_12440.
Step 7: (3R)-3-Hydroxyhexanoyl-[acyl-carrier protein] <=> trans-Hex-2-enoyl-[acp]. (3R)-3-Hydroxyhexanoyl-[acyl-carrier protein] <=> trans-Hex-2-enoyl-[acp] + H2O (R04954, EC 4.2.1.59). Catalysed by UDP-3-O-[3-hydroxymyristoyl] N-acetylglucosamine deacetylase / 3-hydroxyacyl-[acyl-carrier-protein] dehydratase: D6T69_09550.
Step 8: trans-Hex-2-enoyl-[acp] <=> Hexanoyl-[acp]. Hexanoyl-[acp] + NAD+ <=> trans-Hex-2-enoyl-[acp] + NADH + H+ (R04955, EC 1.3.1.9). Catalysed by enoyl-[acyl-carrier protein] reductase I: D6T69_11960; enoyl-[acyl-carrier protein] reductase II: D6T69_11250. Alternatively: Hexanoyl-[acp] + NADP+ <=> trans-Hex-2-enoyl-[acp] + NADPH + H+ (R04956, EC 1.3.1.10). Catalysed by enoyl-[acyl-carrier protein] reductase I: D6T69_11960.
Step 9: Hexanoyl-[acp] + Malonyl-[acyl-carrier protein] <=> 3-Oxooctanoyl-[acp]. Hexanoyl-[acp] + Malonyl-[acyl-carrier protein] <=> 3-Oxooctanoyl-[acp] + CO2 + Acyl-carrier protein (R04957, EC 2.3.1.179). Catalysed by 3-oxoacyl-[acyl-carrier-protein] synthase II: fabF.
Step 10: 3-Oxooctanoyl-[acp] <=> (3R)-3-Hydroxyoctanoyl-[acyl-carrier protein]. (3R)-3-Hydroxyoctanoyl-[acyl-carrier protein] + NADP+ <=> 3-Oxooctanoyl-[acp] + NADPH + H+ (R04536, EC 1.1.1.100). Catalysed by 3-oxoacyl-[acyl-carrier protein] reductase: fabG, D6T69_12440.
Step 11: (3R)-3-Hydroxyoctanoyl-[acyl-carrier protein] <=> trans-Oct-2-enoyl-[acp]. (3R)-3-Hydroxyoctanoyl-[acyl-carrier protein] <=> trans-Oct-2-enoyl-[acp] + H2O (R04537, EC 4.2.1.59). Catalysed by UDP-3-O-[3-hydroxymyristoyl] N-acetylglucosamine deacetylase / 3-hydroxyacyl-[acyl-carrier-protein] dehydratase: D6T69_09550.
Step 12: trans-Oct-2-enoyl-[acp] <=> Octanoyl-[acp]. Octanoyl-[acp] + NAD+ <=> trans-Oct-2-enoyl-[acp] + NADH + H+ (R04958, EC 1.3.1.9). Catalysed by enoyl-[acyl-carrier protein] reductase I: D6T69_11960; enoyl-[acyl-carrier protein] reductase II: D6T69_11250. Alternatively: Octanoyl-[acp] + NADP+ <=> trans-Oct-2-enoyl-[acp] + NADPH + H+ (R04959, EC 1.3.1.10). Catalysed by enoyl-[acyl-carrier protein] reductase I: D6T69_11960.
Step 13: Octanoyl-[acp] + Malonyl-[acyl-carrier protein] <=> 3-Oxodecanoyl-[acp]. Octanoyl-[acp] + Malonyl-[acyl-carrier protein] <=> 3-Oxodecanoyl-[acp] + CO2 + Acyl-carrier protein (R04960, EC 2.3.1.179). Catalysed by 3-oxoacyl-[acyl-carrier-protein] synthase II: fabF.
Step 14: 3-Oxodecanoyl-[acp] <=> (3R)-3-Hydroxydecanoyl-[acyl-carrier protein]. (3R)-3-Hydroxydecanoyl-[acyl-carrier protein] + NADP+ <=> 3-Oxodecanoyl-[acp] + NADPH (R04534, EC 1.1.1.100). Catalysed by 3-oxoacyl-[acyl-carrier protein] reductase: fabG, D6T69_12440.
Step 15: (3R)-3-Hydroxydecanoyl-[acyl-carrier protein] <=> trans-Dec-2-enoyl-[acp]. (3R)-3-Hydroxydecanoyl-[acyl-carrier protein] <=> trans-Dec-2-enoyl-[acp] + H2O (R04535, EC 4.2.1.59). Catalysed by UDP-3-O-[3-hydroxymyristoyl] N-acetylglucosamine deacetylase / 3-hydroxyacyl-[acyl-carrier-protein] dehydratase: D6T69_09550.
Step 16: trans-Dec-2-enoyl-[acp] <=> Decanoyl-[acp]. Decanoyl-[acp] + NAD+ <=> trans-Dec-2-enoyl-[acp] + NADH + H+ (R04961, EC 1.3.1.9). Catalysed by enoyl-[acyl-carrier protein] reductase I: D6T69_11960; enoyl-[acyl-carrier protein] reductase II: D6T69_11250. Alternatively: Decanoyl-[acp] + NADP+ <=> trans-Dec-2-enoyl-[acp] + NADPH + H+ (R04962, EC 1.3.1.10). Catalysed by enoyl-[acyl-carrier protein] reductase I: D6T69_11960.
Step 17: Decanoyl-[acp] + Malonyl-[acyl-carrier protein] <=> 3-Oxododecanoyl-[acp]. Decanoyl-[acp] + Malonyl-[acyl-carrier protein] <=> 3-Oxododecanoyl-[acp] + CO2 + Acyl-carrier protein (R04963, EC 2.3.1.179). Catalysed by 3-oxoacyl-[acyl-carrier-protein] synthase II: fabF.
Step 18: 3-Oxododecanoyl-[acp] <=> (3R)-3-Hydroxydodecanoyl-[acyl-carrier protein]. (3R)-3-Hydroxydodecanoyl-[acyl-carrier protein] + NADP+ <=> 3-Oxododecanoyl-[acp] + NADPH + H+ (R04964, EC 1.1.1.100). Catalysed by 3-oxoacyl-[acyl-carrier protein] reductase: fabG, D6T69_12440.
Step 19: (3R)-3-Hydroxydodecanoyl-[acyl-carrier protein] <=> trans-Dodec-2-enoyl-[acp]. (3R)-3-Hydroxydodecanoyl-[acyl-carrier protein] <=> trans-Dodec-2-enoyl-[acp] + H2O (R04965, EC 4.2.1.59). Catalysed by UDP-3-O-[3-hydroxymyristoyl] N-acetylglucosamine deacetylase / 3-hydroxyacyl-[acyl-carrier-protein] dehydratase: D6T69_09550.
Step 20: trans-Dodec-2-enoyl-[acp] <=> Dodecanoyl-[acyl-carrier protein]. Dodecanoyl-[acyl-carrier protein] + NAD+ <=> trans-Dodec-2-enoyl-[acp] + NADH + H+ (R04724, EC 1.3.1.9). Catalysed by enoyl-[acyl-carrier protein] reductase I: D6T69_11960; enoyl-[acyl-carrier protein] reductase II: D6T69_11250. Alternatively: Dodecanoyl-[acyl-carrier protein] + NADP+ <=> trans-Dodec-2-enoyl-[acp] + NADPH + H+ (R04725, EC 1.3.1.10). Catalysed by enoyl-[acyl-carrier protein] reductase I: D6T69_11960.
Step 21: Dodecanoyl-[acyl-carrier protein] + Malonyl-[acyl-carrier protein] <=> 3-Oxotetradecanoyl-[acp]. Dodecanoyl-[acyl-carrier protein] + Malonyl-[acyl-carrier protein] <=> 3-Oxotetradecanoyl-[acp] + CO2 + Acyl-carrier protein (R04726, EC 2.3.1.179). Catalysed by 3-oxoacyl-[acyl-carrier-protein] synthase II: fabF.
Step 22: 3-Oxotetradecanoyl-[acp] <=> (3R)-3-Hydroxytetradecanoyl-[acyl-carrier protein]. (3R)-3-Hydroxytetradecanoyl-[acyl-carrier protein] + NADP+ <=> 3-Oxotetradecanoyl-[acp] + NADPH + H+ (R04566, EC 1.1.1.100). Catalysed by 3-oxoacyl-[acyl-carrier protein] reductase: fabG, D6T69_12440.
Step 23: (3R)-3-Hydroxytetradecanoyl-[acyl-carrier protein] <=> trans-Tetradec-2-enoyl-[acp]. (3R)-3-Hydroxytetradecanoyl-[acyl-carrier protein] <=> trans-Tetradec-2-enoyl-[acp] + H2O (R04568, EC 4.2.1.59). Catalysed by UDP-3-O-[3-hydroxymyristoyl] N-acetylglucosamine deacetylase / 3-hydroxyacyl-[acyl-carrier-protein] dehydratase: D6T69_09550.
Step 24: trans-Tetradec-2-enoyl-[acp] <=> Tetradecanoyl-[acp]. Tetradecanoyl-[acp] + NAD+ <=> trans-Tetradec-2-enoyl-[acp] + NADH + H+ (R04966, EC 1.3.1.9). Catalysed by enoyl-[acyl-carrier protein] reductase I: D6T69_11960; enoyl-[acyl-carrier protein] reductase II: D6T69_11250. Alternatively: Tetradecanoyl-[acp] + NADP+ <=> trans-Tetradec-2-enoyl-[acp] + NADPH + H+ (R04967, EC 1.3.1.10). Catalysed by enoyl-[acyl-carrier protein] reductase I: D6T69_11960.
Step 25: Tetradecanoyl-[acp] + Malonyl-[acyl-carrier protein] <=> 3-Oxohexadecanoyl-[acp]. Tetradecanoyl-[acp] + Malonyl-[acyl-carrier protein] <=> 3-Oxohexadecanoyl-[acp] + CO2 + Acyl-carrier protein (R04968, EC 2.3.1.179). Catalysed by 3-oxoacyl-[acyl-carrier-protein] synthase II: fabF.
Step 26: 3-Oxohexadecanoyl-[acp] <=> (3R)-3-Hydroxypalmitoyl-[acyl-carrier protein]. (3R)-3-Hydroxypalmitoyl-[acyl-carrier protein] + NADP+ <=> 3-Oxohexadecanoyl-[acp] + NADPH + H+ (R04543, EC 1.1.1.100). Catalysed by 3-oxoacyl-[acyl-carrier protein] reductase: fabG, D6T69_12440.
Step 27: (3R)-3-Hydroxypalmitoyl-[acyl-carrier protein] <=> trans-Hexadec-2-enoyl-[acp]. (3R)-3-Hydroxypalmitoyl-[acyl-carrier protein] <=> trans-Hexadec-2-enoyl-[acp] + H2O (R04544, EC 4.2.1.59). Catalysed by UDP-3-O-[3-hydroxymyristoyl] N-acetylglucosamine deacetylase / 3-hydroxyacyl-[acyl-carrier-protein] dehydratase: D6T69_09550.
Step 28: trans-Hexadec-2-enoyl-[acp] <=> Hexadecanoyl-[acp]. Hexadecanoyl-[acp] + NAD+ <=> trans-Hexadec-2-enoyl-[acp] + NADH + H+ (R04969, EC 1.3.1.9). Catalysed by enoyl-[acyl-carrier protein] reductase I: D6T69_11960; enoyl-[acyl-carrier protein] reductase II: D6T69_11250. Alternatively: Hexadecanoyl-[acp] + NADP+ <=> trans-Hexadec-2-enoyl-[acp] + NADPH + H+ (R04970, EC 1.3.1.10). Catalysed by enoyl-[acyl-carrier protein] reductase I: D6T69_11960.

Reaction sequence 2
Step 1: Acetyl-CoA + Oxaloacetate <=> Citrate. Citrate + CoA <=> Acetyl-CoA + H2O + Oxaloacetate (R00351, EC 2.3.3.1). Catalysed by citrate synthase: D6T69_13755.
Step 2: Citrate <=> Isocitrate. Citrate <=> cis-Aconitate + H2O (R01325, EC 4.2.1.3). Catalysed by aconitate hydratase: D6T69_08510; aconitate hydratase 2 / 2-methylisocitrate dehydratase: D6T69_08505. Then: Isocitrate <=> cis-Aconitate + H2O (R01900, EC 4.2.1.3). Catalysed by aconitate hydratase: D6T69_08510; aconitate hydratase 2 / 2-methylisocitrate dehydratase: D6T69_08505. Alternatively: Citrate <=> Isocitrate (R01324, EC 4.2.1.3). Catalysed by aconitate hydratase: D6T69_08510; aconitate hydratase 2 / 2-methylisocitrate dehydratase: D6T69_08505.
Step 3: Isocitrate <=> 2-Oxoglutarate. Isocitrate + NADP+ <=> Oxalosuccinate + NADPH + H+ (R01899, EC 1.1.1.42). Catalysed by isocitrate dehydrogenase: D6T69_07335. Then: Oxalosuccinate <=> 2-Oxoglutarate + CO2 (R00268, EC 1.1.1.42). Catalysed by isocitrate dehydrogenase: D6T69_07335. Alternatively: Isocitrate + NADP+ <=> 2-Oxoglutarate + CO2 + NADPH + H+ (R00267, EC 1.1.1.42). Catalysed by isocitrate dehydrogenase: D6T69_07335.
Step 4: 2-Oxoglutarate + Enzyme N6-(lipoyl)lysine => [Dihydrolipoyllysine-residue succinyltransferase] S-succinyldihydrolipoyllysine. 2-Oxoglutarate + Thiamin diphosphate <=> 3-Carboxy-1-hydroxypropyl-ThPP + CO2 (R00621, EC 1.2.4.2). Catalysed by 2-oxoglutarate dehydrogenase E1 component: D6T69_01070. Then: 3-Carboxy-1-hydroxypropyl-ThPP + Enzyme N6-(lipoyl)lysine <=> [Dihydrolipoyllysine-residue succinyltransferase] S-succinyldihydrolipoyllysine + Thiamin diphosphate (R03316, EC 1.2.4.2). Catalysed by 2-oxoglutarate dehydrogenase E1 component: D6T69_01070. Alternatively: 2-Oxoglutarate + Enzyme N6-(lipoyl)lysine <=> [Dihydrolipoyllysine-residue succinyltransferase] S-succinyldihydrolipoyllysine + CO2 (R01700, EC 1.2.4.2). Catalysed by 2-oxoglutarate dehydrogenase E1 component: D6T69_01070.
Step 5: [Dihydrolipoyllysine-residue succinyltransferase] S-succinyldihydrolipoyllysine => Succinyl-CoA + Enzyme N6-(dihydrolipoyl)lysine. Succinyl-CoA + Enzyme N6-(dihydrolipoyl)lysine <=> CoA + [Dihydrolipoyllysine-residue succinyltransferase] S-succinyldihydrolipoyllysine (R02570, EC 2.3.1.61). Catalysed by 2-oxoglutarate dehydrogenase E2 component (dihydrolipoamide succinyltransferase): odhB (D6T69_01065), D6T69_07455.
Step 6: Enzyme N6-(dihydrolipoyl)lysine <=> Enzyme N6-(lipoyl)lysine. Enzyme N6-(dihydrolipoyl)lysine + NAD+ <=> Enzyme N6-(lipoyl)lysine + NADH + H+ (R07618, EC 1.8.1.4). Catalysed by dihydrolipoyl dehydrogenase: lpdA (D6T69_11305), lpdA (D6T69_15140).
Step 7: Succinyl-CoA <=> Succinate. ATP + Succinate + CoA <=> ADP + Orthophosphate + Succinyl-CoA (R00405, EC 6.2.1.5). Catalysed by succinyl-CoA synthetase alpha subunit: sucD (D6T69_09570); succinyl-CoA synthetase beta subunit: D6T69_12905.
Step 8: Succinate <=> Fumarate. Quinone + Succinate <=> Hydroquinone + Fumarate (R02164, EC 1.3.5.1). Catalysed by succinate dehydrogenase flavoprotein subunit: D6T69_02925; succinate dehydrogenase iron-sulfur subunit: D6T69_02920; succinate dehydrogenase cytochrome b subunit: D6T69_02930.
Step 9: Fumarate <=> (S)-Malate. (S)-Malate <=> Fumarate + H2O (R01082, EC 4.2.1.2). Catalysed by fumarate hydratase, class II: fumC (D6T69_08980).
Step 10: (S)-Malate <=> Oxaloacetate. (S)-Malate + NAD+ <=> Oxaloacetate + NADH + H+ (R00342, EC 1.1.1.37). Catalysed by malate dehydrogenase: mdh (D6T69_14875).

Reaction sequence 3
Step 1: Pyruvate <=> (S)-2-Acetolactate. (S)-2-Acetolactate + CO2 <=> 2 Pyruvate (R00226, EC 2.2.1.6). Catalysed by acetolactate synthase I/II/III large subunit: ilvB (D6T69_11125); acetolactate synthase I/III small subunit: ilvN (D6T69_11120).
Step 2: (S)-2-Acetolactate <=> 3-Hydroxy-3-methyl-2-oxobutanoic acid (R05071, EC 1.1.1.86). Catalysed by ketol-acid reductoisomerase: D6T69_11115.
Step 3: 3-Hydroxy-3-methyl-2-oxobutanoic acid => (R)-2,3-Dihydroxy-3-methylbutanoate. (R)-2,3-Dihydroxy-3-methylbutanoate + NADP+ <=> 3-Hydroxy-3-methyl-2-oxobutanoic acid + NADPH + H+ (R04440, EC 1.1.1.86). Catalysed by ketol-acid reductoisomerase: D6T69_11115.
- Alternative to steps 2-3: (S)-2-Acetolactate => (R)-2,3-Dihydroxy-3-methylbutanoate. (R)-2,3-Dihydroxy-3-methylbutanoate + NADP+ <=> (S)-2-Acetolactate + NADPH + H+ (R04439, EC 1.1.1.86). Catalysed by ketol-acid reductoisomerase: D6T69_11115.
Step 4: (R)-2,3-Dihydroxy-3-methylbutanoate <=> 3-Methyl-2-oxobutanoic acid. (R)-2,3-Dihydroxy-3-methylbutanoate <=> 3-Methyl-2-oxobutanoic acid + H2O (R04441, EC 4.2.1.9). Catalysed by dihydroxy-acid dehydratase: ilvD (D6T69_11130).
Step 5: 3-Methyl-2-oxobutanoic acid <=> L-Valine. L-Valine + 2-Oxoglutarate <=> 3-Methyl-2-oxobutanoic acid + L-Glutamate (R01214, EC 2.6.1.42). Catalysed by branched-chain amino acid aminotransferase: D6T69_11135, D6T69_12675, D6T69_15445.
Step 6: New starting compound: 2-Oxobutanoate <=> (S)-2-Aceto-2-hydroxybutanoate. Pyruvate + 2-Oxobutanoate <=> (S)-2-Aceto-2-hydroxybutanoate + CO2 (R08648, EC 2.2.1.6). Catalysed by acetolactate synthase I/II/III large subunit: ilvB; acetolactate synthase I/III small subunit: ilvN.
Step 7: (S)-2-Aceto-2-hydroxybutanoate <=> (R)-3-Hydroxy-3-methyl-2-oxopentanoate (R05069, EC 1.1.1.86). Catalysed by ketol-acid reductoisomerase: D6T69_11115.
Step 8: (R)-3-Hydroxy-3-methyl-2-oxopentanoate => (R)-2,3-Dihydroxy-3-methylpentanoate. (R)-2,3-Dihydroxy-3-methylpentanoate + NADP+ <=> (R)-3-Hydroxy-3-methyl-2-oxopentanoate + NADPH + H+ (R05068, EC 1.1.1.86). Catalysed by ketol-acid reductoisomerase: D6T69_11115.
Step 9: (R)-2,3-Dihydroxy-3-methylpentanoate <=> (S)-3-Methyl-2-oxopentanoic acid. (R)-2,3-Dihydroxy-3-methylpentanoate <=> (S)-3-Methyl-2-oxopentanoic acid + H2O (R05070, EC 4.2.1.9). Catalysed by dihydroxy-acid dehydratase: ilvD.
Step 10: (S)-3-Methyl-2-oxopentanoic acid <=> L-Isoleucine. L-Isoleucine + 2-Oxoglutarate <=> (S)-3-Methyl-2-oxopentanoic acid + L-Glutamate (R02199, EC 2.6.1.42). Catalysed by branched-chain amino acid aminotransferase: D6T69_11135, D6T69_12675, D6T69_15445.

Reaction sequence 4
Step 1: 5-Phospho-alpha-D-ribose 1-diphosphate + L-Glutamine <=> 5-Phosphoribosylamine. 5-Phosphoribosylamine + Diphosphate + L-Glutamate <=> L-Glutamine + 5-Phospho-alpha-D-ribose 1-diphosphate + H2O (R01072, EC 2.4.2.14). Catalysed by amidophosphoribosyltransferase: D6T69_04230.
Step 2: 5-Phosphoribosylamine <=> 5'-Phosphoribosylglycinamide. ATP + 5-Phosphoribosylamine + Glycine <=> ADP + Orthophosphate + 5'-Phosphoribosylglycinamide (R04144, EC 6.3.4.13). Catalysed by phosphoribosylamine---glycine ligase: purD (D6T69_02400).
Step 3: 5'-Phosphoribosylglycinamide <=> 5'-Phosphoribosyl-N-formylglycinamide. 10-Formyltetrahydrofolate + 5'-Phosphoribosylglycinamide <=> Tetrahydrofolate + 5'-Phosphoribosyl-N-formylglycinamide (R04325, EC 2.1.2.2). Catalysed by phosphoribosylglycinamide formyltransferase 1: purN (D6T69_03800).
Step 4: 5'-Phosphoribosyl-N-formylglycinamide <=> 2-(Formamido)-N1-(5'-phosphoribosyl)acetamidine. ATP + 5'-Phosphoribosyl-N-formylglycinamide + L-Glutamine + H2O <=> ADP + Orthophosphate + 2-(Formamido)-N1-(5'-phosphoribosyl)acetamidine + L-Glutamate (R04463, EC 6.3.5.3). Catalysed by phosphoribosylformylglycinamidine synthase: D6T69_09590.
Step 5: 2-(Formamido)-N1-(5'-phosphoribosyl)acetamidine <=> Aminoimidazole ribotide. ATP + 2-(Formamido)-N1-(5'-phosphoribosyl)acetamidine <=> ADP + Orthophosphate + Aminoimidazole ribotide (R04208, EC 6.3.3.1). Catalysed by phosphoribosylformylglycinamidine cyclo-ligase: D6T69_14255.
Step 6: Aminoimidazole ribotide <=> 5-Carboxyamino-1-(5-phospho-D-ribosyl)imidazole. ATP + Aminoimidazole ribotide + HCO3- <=> ADP + Orthophosphate + 5-Carboxyamino-1-(5-phospho-D-ribosyl)imidazole (R07404, EC 6.3.4.18). Catalysed by 5-(carboxyamino)imidazole ribonucleotide synthase: D6T69_15110.
Step 7: 5-Carboxyamino-1-(5-phospho-D-ribosyl)imidazole <=> 1-(5-Phospho-D-ribosyl)-5-amino-4-imidazolecarboxylate (R07405, EC 5.4.99.18). Catalysed by 5-(carboxyamino)imidazole ribonucleotide mutase: purE (D6T69_15115).
Step 8: 1-(5-Phospho-D-ribosyl)-5-amino-4-imidazolecarboxylate <=> 1-(5'-Phosphoribosyl)-5-amino-4-(N-succinocarboxamide)-imidazole. ATP + 1-(5-Phospho-D-ribosyl)-5-amino-4-imidazolecarboxylate + L-Aspartate <=> ADP + Orthophosphate + 1-(5'-Phosphoribosyl)-5-amino-4-(N-succinocarboxamide)-imidazole (R04591, EC 6.3.2.6). Catalysed by phosphoribosylaminoimidazole-succinocarboxamide synthase: D6T69_08650.
Step 9: 1-(5'-Phosphoribosyl)-5-amino-4-(N-succinocarboxamide)-imidazole <=> 1-(5'-Phosphoribosyl)-5-amino-4-imidazolecarboxamide. 1-(5'-Phosphoribosyl)-5-amino-4-(N-succinocarboxamide)-imidazole <=> Fumarate + 1-(5'-Phosphoribosyl)-5-amino-4-imidazolecarboxamide (R04559, EC 4.3.2.2). Catalysed by adenylosuccinate lyase: D6T69_10820.
Step 10: 1-(5'-Phosphoribosyl)-5-amino-4-imidazolecarboxamide <=> 1-(5'-Phosphoribosyl)-5-formamido-4-imidazolecarboxamide. 10-Formyltetrahydrofolate + 1-(5'-Phosphoribosyl)-5-amino-4-imidazolecarboxamide <=> Tetrahydrofolate + 1-(5'-Phosphoribosyl)-5-formamido-4-imidazolecarboxamide (R04560, EC 2.1.2.3). Catalysed by phosphoribosylaminoimidazolecarboxamide formyltransferase / IMP cyclohydrolase: purH (D6T69_05195).
Step 11: 1-(5'-Phosphoribosyl)-5-formamido-4-imidazolecarboxamide <=> IMP. IMP + H2O <=> 1-(5'-Phosphoribosyl)-5-formamido-4-imidazolecarboxamide (R01127, EC 3.5.4.10). Catalysed by phosphoribosylaminoimidazolecarboxamide formyltransferase / IMP cyclohydrolase: purH.

Reaction sequence 5
Step 1: L-Glutamate <=> L-Glutamyl-tRNA(Glu). tRNA(Glu) + L-Glutamate + ATP <=> L-Glutamyl-tRNA(Glu) + Diphosphate + AMP (R05578, EC 6.1.1.17). Catalysed by glutamyl-tRNA synthetase: D6T69_02560.
Step 2: L-Glutamyl-tRNA(Glu) <=> (S)-4-Amino-5-oxopentanoate. L-Glutamyl-tRNA(Glu) + NADPH + H+ <=> (S)-4-Amino-5-oxopentanoate + tRNA(Glu) + NADP+ (R04109, EC 1.2.1.70). Catalysed by glutamyl-tRNA reductase: hemA (D6T69_07405).
Step 3: (S)-4-Amino-5-oxopentanoate <=> 5-Aminolevulinate. 5-Aminolevulinate <=> (S)-4-Amino-5-oxopentanoate (R02272, EC 5.4.3.8). Catalysed by glutamate-1-semialdehyde 2,1-aminomutase: hemL (D6T69_07425).
Step 4: 5-Aminolevulinate <=> Porphobilinogen. 2 5-Aminolevulinate <=> Porphobilinogen + 2 H2O (R00036, EC 4.2.1.24). Catalysed by porphobilinogen synthase: hemB (D6T69_07415).
Step 5: Porphobilinogen <=> Hydroxymethylbilane. 4 Porphobilinogen + H2O <=> Hydroxymethylbilane + 4 Ammonia (R00084, EC 2.5.1.61). Catalysed by hydroxymethylbilane synthase: D6T69_07410.
Step 6: Hydroxymethylbilane <=> Uroporphyrinogen III. Hydroxymethylbilane <=> Uroporphyrinogen III + H2O (R03165, EC 4.2.1.75). Catalysed by uroporphyrinogen-III synthase: D6T69_01540.
Step 7: Uroporphyrinogen III <=> Coproporphyrinogen III. Uroporphyrinogen III <=> Coproporphyrinogen III + 4 CO2 (R03197, EC 4.1.1.37). Catalysed by uroporphyrinogen decarboxylase: hemE (D6T69_07430).
Step 8: Coproporphyrinogen III <=> Protoporphyrinogen IX. Coproporphyrinogen III + Oxygen <=> Protoporphyrinogen IX + 2 CO2 + 2 H2O (R03220, EC 1.3.3.3). Catalysed by coproporphyrinogen III oxidase: D6T69_07445. Alternatively: Coproporphyrinogen III + 2 S-Adenosyl-L-methionine <=> Protoporphyrinogen IX + 2 CO2 + 2 L-Methionine + 2 5'-Deoxyadenosine (R06895, EC 1.3.98.3). Catalysed by oxygen-independent coproporphyrinogen III oxidase: hemN (D6T69_06490).
Step 9: Protoporphyrinogen IX <=> Protoporphyrin. Protoporphyrinogen IX + 3 Acceptor <=> Protoporphyrin + 3 Reduced acceptor (R12605, EC 1.3.99.-). Catalysed by protoporphyrinogen IX oxidase: D6T69_07385.
Step 10: Protoporphyrin <=> Heme. Protoporphyrin + Fe2+ <=> Heme + 2 H+ (R00310, EC 4.98.1.1). Catalysed by protoporphyrin/coproporphyrin ferrochelatase: D6T69_07390.

Reaction sequence 6
Step 1: 5-Phospho-alpha-D-ribose 1-diphosphate <=> 1-(5-Phospho-D-ribosyl)-ATP. 1-(5-Phospho-D-ribosyl)-ATP + Diphosphate <=> ATP + 5-Phospho-alpha-D-ribose 1-diphosphate (R01071, EC 2.4.2.17). Catalysed by ATP phosphoribosyltransferase: D6T69_10140.
Step 2: 1-(5-Phospho-D-ribosyl)-ATP <=> Phosphoribosyl-AMP. 1-(5-Phospho-D-ribosyl)-ATP + H2O <=> Phosphoribosyl-AMP + Diphosphate (R04035, EC 3.6.1.31). Catalysed by phosphoribosyl-AMP cyclohydrolase / phosphoribosyl-ATP pyrophosphohydrolase: D6T69_10105.
Step 3: Phosphoribosyl-AMP <=> 5-(5-Phospho-D-ribosylaminoformimino)-1-(5-phosphoribosyl)-imidazole-4-carboxamide. Phosphoribosyl-AMP + H2O <=> 5-(5-Phospho-D-ribosylaminoformimino)-1-(5-phosphoribosyl)-imidazole-4-carboxamide (R04037, EC 3.5.4.19). Catalysed by phosphoribosyl-AMP cyclohydrolase / phosphoribosyl-ATP pyrophosphohydrolase: D6T69_10105.
Step 4: 5-(5-Phospho-D-ribosylaminoformimino)-1-(5-phosphoribosyl)-imidazole-4-carboxamide <=> N-(5'-Phospho-D-1'-ribulosylformimino)-5-amino-1-(5''-phospho-D-ribosyl)-4-imidazolecarboxamide (R04640, EC 5.3.1.16). Catalysed by phosphoribosylformimino-5-aminoimidazole carboxamide ribotide isomerase: hisA (D6T69_10115).
Step 5: N-(5'-Phospho-D-1'-ribulosylformimino)-5-amino-1-(5''-phospho-D-ribosyl)-4-imidazolecarboxamide <=> D-erythro-1-(Imidazol-4-yl)glycerol 3-phosphate. N-(5'-Phospho-D-1'-ribulosylformimino)-5-amino-1-(5''-phospho-D-ribosyl)-4-imidazolecarboxamide + L-Glutamine <=> D-erythro-1-(Imidazol-4-yl)glycerol 3-phosphate + 1-(5'-Phosphoribosyl)-5-amino-4-imidazolecarboxamide + L-Glutamate (R04558, EC 4.3.2.10). Catalysed by imidazole glycerol-phosphate synthase subunit HisF: hisF (D6T69_10110); imidazole glycerol-phosphate synthase subunit HisH: hisH (D6T69_10120).
Step 6: D-erythro-1-(Imidazol-4-yl)glycerol 3-phosphate <=> 3-(Imidazol-4-yl)-2-oxopropyl phosphate. D-erythro-1-(Imidazol-4-yl)glycerol 3-phosphate <=> 3-(Imidazol-4-yl)-2-oxopropyl phosphate + H2O (R03457, EC 4.2.1.19). Catalysed by imidazoleglycerol-phosphate dehydratase / histidinol-phosphatase: hisB (D6T69_10125).
Step 7: 3-(Imidazol-4-yl)-2-oxopropyl phosphate <=> L-Histidinol phosphate. L-Histidinol phosphate + 2-Oxoglutarate <=> 3-(Imidazol-4-yl)-2-oxopropyl phosphate + L-Glutamate (R03243, EC 2.6.1.9). Catalysed by histidinol-phosphate aminotransferase: hisC (D6T69_10130).
Step 8: L-Histidinol phosphate <=> L-Histidinol. L-Histidinol phosphate + H2O <=> L-Histidinol + Orthophosphate (R03013, EC 3.1.3.15). Catalysed by imidazoleglycerol-phosphate dehydratase / histidinol-phosphatase: hisB.
Step 9: L-Histidinol <=> L-Histidinal. L-Histidinol + NAD+ <=> L-Histidinal + NADH + H+ (R03012, EC 1.1.1.23). Catalysed by histidinol dehydrogenase: hisD (D6T69_10135).
Step 10: L-Histidinal <=> L-Histidine. L-Histidinal + H2O + NAD+ <=> L-Histidine + NADH + H+ (R01163, EC 1.1.1.23). Catalysed by histidinol dehydrogenase: hisD.

Reaction sequence 7
Step 1: L-Aspartate <=> 4-Phospho-L-aspartate. ATP + L-Aspartate <=> ADP + 4-Phospho-L-aspartate (R00480, EC 2.7.2.4). Catalysed by aspartate kinase: D6T69_03495; bifunctional aspartokinase / homoserine dehydrogenase 1: D6T69_08780, D6T69_10445.
Step 2: 4-Phospho-L-aspartate <=> L-Aspartate 4-semialdehyde. L-Aspartate 4-semialdehyde + Orthophosphate + NADP+ <=> 4-Phospho-L-aspartate + NADPH + H+ (R02291, EC 1.2.1.11). Catalysed by aspartate-semialdehyde dehydrogenase: D6T69_01995.
Step 3: L-Aspartate 4-semialdehyde <=> (2S,4S)-4-Hydroxy-2,3,4,5-tetrahydrodipicolinate. L-Aspartate 4-semialdehyde + Pyruvate <=> (2S,4S)-4-Hydroxy-2,3,4,5-tetrahydrodipicolinate + H2O (R10147, EC 4.3.3.7). Catalysed by 4-hydroxy-tetrahydrodipicolinate synthase: D6T69_11995.
Step 4: (2S,4S)-4-Hydroxy-2,3,4,5-tetrahydrodipicolinate <=> 2,3,4,5-Tetrahydrodipicolinate. 2,3,4,5-Tetrahydrodipicolinate + NAD+ + H2O <=> (2S,4S)-4-Hydroxy-2,3,4,5-tetrahydrodipicolinate + NADH + H+ (R04198, EC 1.17.1.8). Catalysed by 4-hydroxy-tetrahydrodipicolinate reductase: dapB (D6T69_11725). Alternatively: 2,3,4,5-Tetrahydrodipicolinate + NADP+ + H2O <=> (2S,4S)-4-Hydroxy-2,3,4,5-tetrahydrodipicolinate + NADPH + H+ (R04199, EC 1.17.1.8). Catalysed by 4-hydroxy-tetrahydrodipicolinate reductase: dapB.
Step 5: 2,3,4,5-Tetrahydrodipicolinate <=> LL-2,6-Diaminoheptanedioate. LL-2,6-Diaminoheptanedioate + 2-Oxoglutarate <=> 2,3,4,5-Tetrahydrodipicolinate + L-Glutamate + H2O (R07613, EC 2.6.1.83). Catalysed by LL-diaminopimelate aminotransferase: D6T69_15600.
Step 6: LL-2,6-Diaminoheptanedioate <=> meso-2,6-Diaminoheptanedioate (R02735, EC 5.1.1.7). Catalysed by diaminopimelate epimerase: D6T69_12050.
Step 7: meso-2,6-Diaminoheptanedioate <=> L-Lysine. meso-2,6-Diaminoheptanedioate <=> L-Lysine + CO2 (R00451, EC 4.1.1.20). Catalysed by diaminopimelate decarboxylase: lysA (D6T69_10345).

Reaction sequence 8
Step 1: ADP <=> dADP. dADP + Thioredoxin disulfide + H2O <=> Thioredoxin + ADP (R02017, EC 1.17.4.1). Catalysed by ribonucleoside-diphosphate reductase alpha chain: D6T69_02875, D6T69_14250; ribonucleoside-diphosphate reductase beta chain: D6T69_02870.
Step 2: dADP <=> dATP. ATP + dADP <=> ADP + dATP (R01137, EC 2.7.4.6). Catalysed by nucleoside-diphosphate kinase: D6T69_13365.
Step 3: New starting compound: GDP <=> dGDP. dGDP + Thioredoxin disulfide + H2O <=> GDP + Thioredoxin (R02019, EC 1.17.4.1). Catalysed by ribonucleoside-diphosphate reductase alpha chain: D6T69_02875, D6T69_14250; ribonucleoside-diphosphate reductase beta chain: D6T69_02870.
Step 4: dGDP <=> dGTP. ATP + dGDP <=> ADP + dGTP (R01857, EC 2.7.4.6). Catalysed by nucleoside-diphosphate kinase: D6T69_13365.
Step 5: New starting compound: CDP <=> dCDP. dCDP + Thioredoxin disulfide + H2O <=> Thioredoxin + CDP (R02024, EC 1.17.4.1). Catalysed by ribonucleoside-diphosphate reductase alpha chain: D6T69_02875, D6T69_14250; ribonucleoside-diphosphate reductase beta chain: D6T69_02870.
Step 6: dCDP <=> dCTP. ATP + dCDP <=> ADP + dCTP (R02326, EC 2.7.4.6). Catalysed by nucleoside-diphosphate kinase: D6T69_13365.
Step 7: New starting compound: UDP <=> dUDP. dUDP + Thioredoxin disulfide + H2O <=> Thioredoxin + UDP (R02018, EC 1.17.4.1). Catalysed by ribonucleoside-diphosphate reductase alpha chain: D6T69_02875, D6T69_14250; ribonucleoside-diphosphate reductase beta chain: D6T69_02870.
Step 8: dUDP <=> dUTP. ATP + dUDP <=> ADP + dUTP (R02331, EC 2.7.4.6). Catalysed by nucleoside-diphosphate kinase: D6T69_13365.

Reaction sequence 9
Step 1: Oxaloacetate <=> Phosphoenolpyruvate. ATP + Oxaloacetate <=> ADP + Phosphoenolpyruvate + CO2 (R00341, EC 4.1.1.49). Catalysed by phosphoenolpyruvate carboxykinase (ATP): pckA (D6T69_15390).
Step 2: Phosphoenolpyruvate <=> 2-Phospho-D-glycerate. 2-Phospho-D-glycerate <=> Phosphoenolpyruvate + H2O (R00658, EC 4.2.1.11). Catalysed by enolase 1/2/3: D6T69_13770.
Step 3: 2-Phospho-D-glycerate <=> 3-Phospho-D-glycerate (R01518, EC 5.4.2.12). Catalysed by 2,3-bisphosphoglycerate-independent phosphoglycerate mutase: D6T69_00355.
Step 4: 3-Phospho-D-glycerate <=> 3-Phospho-D-glyceroyl phosphate. ATP + 3-Phospho-D-glycerate <=> ADP + 3-Phospho-D-glyceroyl phosphate (R01512, EC 2.7.2.3). Catalysed by phosphoglycerate kinase: D6T69_01725.
Step 5: 3-Phospho-D-glyceroyl phosphate <=> D-Glyceraldehyde 3-phosphate. D-Glyceraldehyde 3-phosphate + Orthophosphate + NAD+ <=> 3-Phospho-D-glyceroyl phosphate + NADH + H+ (R01061, EC 1.2.1.12). Catalysed by glyceraldehyde 3-phosphate dehydrogenase (phosphorylating): gap (D6T69_11505), D6T69_12040.
Step 6: D-Glyceraldehyde 3-phosphate <=> Glycerone phosphate (R01015, EC 5.3.1.1). Catalysed by triosephosphate isomerase (TIM): D6T69_14660.
Step 7: Glycerone phosphate + D-Glyceraldehyde 3-phosphate <=> D-Fructose 1,6-bisphosphate. D-Fructose 1,6-bisphosphate <=> Glycerone phosphate + D-Glyceraldehyde 3-phosphate (R01068, EC 4.1.2.13). Catalysed by fructose-bisphosphate aldolase, class II: D6T69_15685.
Step 8: D-Fructose 1,6-bisphosphate <=> D-Fructose 6-phosphate. D-Fructose 1,6-bisphosphate + H2O <=> D-Fructose 6-phosphate + Orthophosphate (R00762, EC 3.1.3.11). Catalysed by fructose-1,6-bisphosphatase I: D6T69_03485.

Name of this pathway: Metabolic pathways - Tenacibaculum singaporense
KEGG pathway tsig01100
Class: Pathway map
